unknown_taxon_SEED_model (freiburgermsu/CommScores): Biotin metabolism
Organism: an organism or community that the file does not name
8 reactions and 12 genes.
The model file names no subsystems; reactions are grouped by the subsystem or pathway that their identifiers have in BiGG, VMH, KEGG or MetaCyc, so a group may be only a fragment of its pathway.

reaction | equation | compartment | EC | gene rule | PMID
rxn08179_c0: Biotin sulfoxide reductase | NADPH + H+ + d-biotin d-sulfoxide -> H2O + NADP + BIOT | cytosol | - | CF_S4_assembly.RAST.CDS.2037 or CF_S4_assembly.RAST.CDS.2037 | -
rxn00792_c0: Biotin:CoA ligase (AMP-forming) | ATP + BIOT -> PPi + Biotinyl-5-AMP | cytosol | 6.2.1.11, 6.3.4.10, 6.3.4.11 | CF_S4_assembly.RAST.CDS.4711 | -
rxn06864_c0: Biotinyl-5'-AMP:apo-[carboxylase] ligase (AMP-forming) | Biotinyl-5-AMP + Apo-[carboxylase] <-> AMP + H+ + Holo-[carboxylase] | cytosol | 6.3.4.10, 6.3.4.11, 6.3.4.15 | CF_S4_assembly.RAST.CDS.4711 | -
rxn02297_c0: 6 Carboxyhexanoyl CoA L alanine C carboxyhexanoyltransferase decarboxylating | L-Alanine + H+ + Pimeloyl-CoA -> CoA + CO2 + 8-Amino-7-oxononanoate | cytosol | 2.3.1.47 | CF_S4_assembly.RAST.CDS.1872 or CF_S4_assembly.RAST.CDS.1872_mRNA | -
rxn02312_c0: S-Adenosyl-L-methionine:8-amino-7-oxononanoate aminotransferase | S-Adenosyl-L-methionine + 8-Amino-7-oxononanoate <-> 7-8-Diaminononanoate + S-Adenosyl-4-methylthio-2-oxobutanoate | cytosol | 2.6.1.62 | CF_S4_assembly.RAST.CDS.1874 or CF_S4_assembly.RAST.CDS.1874_mRNA | -
rxn02277_c0: 7,8-Diaminononanoate:carbon-dioxide cyclo-ligase | ATP + CO2 + 7-8-Diaminononanoate -> ADP + Phosphate + 3 H+ + Dethiobiotin | cytosol | 6.3.3.3 | CF_S4_assembly.RAST.CDS.1870 or CF_S4_assembly.RAST.CDS.1870_mRNA or CF_S4_assembly.RAST.CDS.865 or CF_S4_assembly.RAST.CDS.865_mRNA | -
rxn16573_c0: pimelyl acyl carrier protein methyl ester hydrolase | H2O + O-[S-(6-methoxycarbonylhexanoyl)pantetheine-4'-phosphoryl]-L-serine(1-) residue <-> Methanol + 7-Hydroxy-7-oxoheptanoyl-[acyl-carrier protein] | cytosol | 3.1.1.85 | CF_S4_assembly.RAST.CDS.2170 or CF_S4_assembly.RAST.CDS.2170_mRNA | -
rxn21864_c0: RXN-11484 | L-Alanine + H+ + 7-Hydroxy-7-oxoheptanoyl-[acyl-carrier protein] -> CO2 + 8-Amino-7-oxononanoate + ACP | cytosol | 2.3.1.47 | CF_S4_assembly.RAST.CDS.1872 or CF_S4_assembly.RAST.CDS.1872_mRNA | -

Genes: CF_S4_assembly.RAST.CDS.4711, CF_S4_assembly.RAST.CDS.1874, CF_S4_assembly.RAST.CDS.1874_mRNA, CF_S4_assembly.RAST.CDS.1870, CF_S4_assembly.RAST.CDS.1870_mRNA, CF_S4_assembly.RAST.CDS.865, CF_S4_assembly.RAST.CDS.865_mRNA, CF_S4_assembly.RAST.CDS.2037, CF_S4_assembly.RAST.CDS.1872, CF_S4_assembly.RAST.CDS.1872_mRNA, CF_S4_assembly.RAST.CDS.2170, CF_S4_assembly.RAST.CDS.2170_mRNA